One subsystem of AGORA 1.03 Clostridium difficile NAP07, a genome-scale metabolic model of Clostridium difficile NAP07: 8 reactions and 6 genes.

1. acetyl-CoA C-acyltransferase (butanoyl-CoA) (r), EC 2.3.1.16, 2.3.1.9
   Acetyl-CoA + Butanoyl-CoA <=> 3-Oxohexanoyl-CoA + Coenzyme A  (cytosol)
   Genes: 525258.3.peg.1155 or 525258.3.peg.1155 or 525258.3.peg.1366 or 525258.3.peg.3306

2. acetyl-CoA C-acyltransferase (hexanoyl-CoA) (r), EC 2.3.1.9
   Acetyl-CoA + Hexanoyl-CoA (n-C6:0CoA) <=> 3-Oxooctanoyl-CoA + Coenzyme A  (cytosol)
   Genes: 525258.3.peg.1155

3. acetyl-CoA C-acyltransferase (octanoyl-CoA) (r), EC 2.3.1.16, 2.3.1.9
   Acetyl-CoA + Octanoyl-CoA (n-C8:0CoA) <=> 3-Oxodecanoyl-CoA + Coenzyme A  (cytosol)
   Genes: 525258.3.peg.1155

4. acetyl-CoA C-acyltransferase (decanoyl-CoA) (r), EC 2.3.1.9
   Acetyl-CoA + Decanoyl-CoA (n-C10:0CoA) <=> 3-Oxododecanoyl-CoA + Coenzyme A  (cytosol)
   Genes: 525258.3.peg.1155

5. acetyl-CoA C-acyltransferase (dodecanoyl-CoA) (r), EC 2.3.1.16, 2.3.1.9
   Acetyl-CoA + Dodecanoyl-CoA (n-C12:0CoA) <=> 3-Oxotetradecanoyl-CoA + Coenzyme A  (cytosol)
   Genes: 525258.3.peg.1155

6. acetyl-CoA C-acyltransferase (tetradecanoyl-CoA) (r), EC 2.3.1.155, 2.3.1.16, 2.3.1.9
   Acetyl-CoA + Tetradecanoyl-CoA (n-C14:0CoA) <=> 3-oxopalmitoyl-CoA(4-) + Coenzyme A  (cytosol)
   Genes: 525258.3.peg.1155

7. Acetyl Coenzyme A Acp Transacylase, EC 2.3.1.-, 2.3.1.179, 2.3.1.180
   acyl carrier protein + Acetyl-CoA <=> Acetyl-ACP + Coenzyme A  (cytosol)
   Genes: 525258.3.peg.3197 and 525258.3.peg.3202

8. Malonyl Coenzyme A-Acp Transacylase, EC 2.3.1.-, 2.3.1.0, 2.3.1.39
   acyl carrier protein + Malonyl-CoA <=> Coenzyme A + Malonyl-[acyl-carrier protein]  (cytosol)
   Genes: 525258.3.peg.3200

Subsystem: Fatty acid oxidation